A KEGG organism pathway
Organism: Buchnera aphidicola APS (Acyrthosiphon pisum) (Prokaryotes > Bacteria > Enterobacteria > Buchnera)
Genes are placed on KEGG's reference pathway by orthology. The organism may not use every step.

Genes:
- cysE (BU054): serine acetyltransferase [K00640; EC 2.3.1.30]

The pathway described above: Exopolysaccharide biosynthesis - Buchnera aphidicola APS (Acyrthosiphon pisum)
KEGG pathway buc00543
Class: Metabolism > Glycan biosynthesis and metabolism
